3,8-divinyl-chlorophyllide a biosynthesis I (aerobic, light-dependent) in Escherichia albertii
Subsystem of Escherichia_albertii_Metacyc (JunGeng/Microbiota-D3), a genome-scale metabolic model of Escherichia albertii. It holds 3 reactions and 3 genes.

- 4 H+ + uroporphyrinogen-III → 4 CO2 + coproporphyrinogen III in the system. uroporphyrinogen-III decarboxylase;uroporphyrinogen decarboxylase;uroporphyrinogen III decarboxylase (EC 4.1.1.37), encoded by WP_000137648.1.
- coproporphyrinogen III + oxygen + 2 H+ → 2 CO2 + protoporphyrinogen IX + 2 H2O in the system. coproporphyrinogen III oxidase;coproporphyrinogen-III oxidase (EC 1.3.3.3), encoded by WP_113623209.1.
- 3 oxygen + protoporphyrinogen IX → 3 hydrogen peroxide + protoporphyrin IX in the system. protoporphyrinogen oxidase;protoporphyrinogen IX oxidase (EC 1.3.3.4), encoded by WP_044710140.1.